L-methionine degradation II in an organism or community that the file does not name
Subsystem of SGB_021 (petemeng/metagenomics-best-practices), a genome-scale metabolic model of an organism or community that the file does not name. It holds 5 reactions and 3 genes.

1. L-methionine methanethiol-lyase (deaminating;2-oxobutanoate-forming), EC 4.4.1.11
   H2O + L-Methionine -> NH3 + MTTL + 2-Oxobutyrate  (cytosol)
   Genes: SGB_021__k141_13579_8 or SGB_021__k141_13579_9 or SGB_021__k141_15625_8

2. Selenomethionine methanethiol-lyase (deaminating), EC 4.4.1.1
   H2O + Selenomethionine <-> NH3 + 2-Oxobutyrate + Methaneselenol  (cytosol)
   Genes: SGB_021__k141_13579_8 or SGB_021__k141_13579_9 or SGB_021__k141_15625_8

3. L-methionine methanethiol-lyase, EC 4.4.1.11
   L-Methionine <-> MTTL + 2-Aminobut-2-enoate  (cytosol)
   Genes: SGB_021__k141_13579_8 or SGB_021__k141_13579_9 or SGB_021__k141_15625_8

4. 2-Aminobut-2-enoate aminohydrolase (spontaneous), EC 4.4.1.1
   H2O + 2-Aminobut-2-enoate -> NH3 + 2-Oxobutyrate  (cytosol)
   Genes: SGB_021__k141_13579_8 or SGB_021__k141_13579_9 or SGB_021__k141_15625_8

5. 2-iminopropanoate deaminase, EC 3.5.99.10
   H2O + 2-iminiopropanoate -> Pyruvate + NH3  (cytosol)

Genes: SGB_021__k141_13579_8, SGB_021__k141_13579_9, SGB_021__k141_15625_8